Fatty acid metabolism - Leptospira interrogans serovar Linhai
KEGG pathway lis01212
Organism: Leptospira interrogans serovar Linhai (Prokaryotes > Bacteria > Spirochaetota > Leptospira)
Genes are placed on KEGG's reference pathway by orthology. The organism may not use every step.
Class: Pathway map

## beta-Oxidation (module M00087, partly present)
1. Palmitoyl-CoA => trans-Hexadec-2-enoyl-CoA. Palmitoyl-CoA + FAD <=> trans-Hexadec-2-enoyl-CoA + FADH2 (R01279, EC 1.3.8.7). Catalysed by acyl-CoA dehydrogenase: caiA3 (LIL_10591), caiA4 (LIL_10875), caiA5 (LIL_11064), caiA7 (LIL_12096).
2. trans-Hexadec-2-enoyl-CoA <=> (S)-3-Hydroxyhexadecanoyl-CoA. Reaction R04738. No gene is listed for this step.
3. (S)-3-Hydroxyhexadecanoyl-CoA <=> 3-Oxopalmitoyl-CoA. Reaction R04737. No gene is listed for this step.
4. 3-Oxopalmitoyl-CoA <=> Tetradecanoyl-CoA + Acetyl-CoA. Tetradecanoyl-CoA + Acetyl-CoA <=> CoA + 3-Oxopalmitoyl-CoA (R03991, EC 2.3.1.16). Catalysed by acetyl-CoA acyltransferase: paaJ2 (LIL_11435), paaJ5 (LIL_13378).
5. Tetradecanoyl-CoA => trans-Tetradec-2-enoyl-CoA. Tetradecanoyl-CoA + FAD <=> trans-Tetradec-2-enoyl-CoA + FADH2 (R03990, EC 1.3.8.7). Catalysed by acyl-CoA dehydrogenase: caiA3, caiA4, caiA5, caiA7.
6. trans-Tetradec-2-enoyl-CoA <=> (S)-3-Hydroxytetradecanoyl-CoA. Reaction R04740. No gene is listed for this step.
7. (S)-3-Hydroxytetradecanoyl-CoA <=> 3-Oxotetradecanoyl-CoA. Reaction R04739. No gene is listed for this step.
8. 3-Oxotetradecanoyl-CoA <=> Lauroyl-CoA + Acetyl-CoA. Lauroyl-CoA + Acetyl-CoA <=> CoA + 3-Oxotetradecanoyl-CoA (R03858, EC 2.3.1.16). Catalysed by acetyl-CoA acyltransferase: paaJ2, paaJ5.
9. Lauroyl-CoA => 2-trans-Dodecenoyl-CoA. Lauroyl-CoA + FAD <=> 2-trans-Dodecenoyl-CoA + FADH2 (R03857, EC 1.3.8.7). Catalysed by acyl-CoA dehydrogenase: caiA3, caiA4, caiA5, caiA7.
10. 2-trans-Dodecenoyl-CoA <=> (S)-3-Hydroxydodecanoyl-CoA. Reaction R04170. No gene is listed for this step.
11. (S)-3-Hydroxydodecanoyl-CoA <=> 3-Oxododecanoyl-CoA. Reaction R04741. No gene is listed for this step.
12. 3-Oxododecanoyl-CoA <=> Decanoyl-CoA + Acetyl-CoA. Decanoyl-CoA + Acetyl-CoA <=> CoA + 3-Oxododecanoyl-CoA (R04742, EC 2.3.1.16). Catalysed by acetyl-CoA acyltransferase: paaJ2, paaJ5.
13. Decanoyl-CoA => trans-Dec-2-enoyl-CoA. Decanoyl-CoA + FAD <=> trans-Dec-2-enoyl-CoA + FADH2 (R04754, EC 1.3.8.7). Catalysed by acyl-CoA dehydrogenase: caiA3, caiA4, caiA5, caiA7.
14. trans-Dec-2-enoyl-CoA <=> (S)-Hydroxydecanoyl-CoA. Reaction R04744. No gene is listed for this step.
15. (S)-Hydroxydecanoyl-CoA <=> 3-Oxodecanoyl-CoA. Reaction R04743. No gene is listed for this step.
16. 3-Oxodecanoyl-CoA <=> Octanoyl-CoA + Acetyl-CoA. Octanoyl-CoA + Acetyl-CoA <=> CoA + 3-Oxodecanoyl-CoA (R03778, EC 2.3.1.16). Catalysed by acetyl-CoA acyltransferase: paaJ2, paaJ5.
17. Octanoyl-CoA => trans-Oct-2-enoyl-CoA. Octanoyl-CoA + FAD <=> trans-Oct-2-enoyl-CoA + FADH2 (R03777, EC 1.3.8.7). Catalysed by acyl-CoA dehydrogenase: caiA3, caiA4, caiA5, caiA7.
18. trans-Oct-2-enoyl-CoA <=> (S)-3-Hydroxyoctanoyl-CoA. Reaction R04746. No gene is listed for this step.
19. (S)-3-Hydroxyoctanoyl-CoA <=> 3-Oxooctanoyl-CoA. Reaction R04745. No gene is listed for this step.
20. 3-Oxooctanoyl-CoA <=> Hexanoyl-CoA + Acetyl-CoA. Hexanoyl-CoA + Acetyl-CoA <=> CoA + 3-Oxooctanoyl-CoA (R04747, EC 2.3.1.16). Catalysed by acetyl-CoA acyltransferase: paaJ2, paaJ5.
21. Hexanoyl-CoA => trans-Hex-2-enoyl-CoA. Hexanoyl-CoA + FAD <=> trans-Hex-2-enoyl-CoA + FADH2 (R04751, EC 1.3.8.7). Catalysed by acyl-CoA dehydrogenase: caiA3, caiA4, caiA5, caiA7.
22. trans-Hex-2-enoyl-CoA <=> (S)-Hydroxyhexanoyl-CoA. Reaction R04749. No gene is listed for this step.
23. (S)-Hydroxyhexanoyl-CoA <=> 3-Oxohexanoyl-CoA. Reaction R04748. No gene is listed for this step.
24. 3-Oxohexanoyl-CoA <=> Butanoyl-CoA + Acetyl-CoA. Acetyl-CoA + Butanoyl-CoA <=> CoA + 3-Oxohexanoyl-CoA (R01177, EC 2.3.1.16, 2.3.1.9). Catalysed by acetyl-CoA C-acetyltransferase: paaJ3 (LIL_12660), paaJ4 (LIL_12884), paaJ6 (LIL_13399); acetyl-CoA acyltransferase: paaJ2, paaJ5.
25. Butanoyl-CoA <=> Crotonoyl-CoA. Butanoyl-CoA + FAD <=> FADH2 + Crotonoyl-CoA (R01175, EC 1.3.8.7). Catalysed by acyl-CoA dehydrogenase: caiA3, caiA4, caiA5, caiA7.
26. Crotonoyl-CoA <=> (S)-3-Hydroxybutanoyl-CoA. Reaction R03026. No gene is listed for this step.
27. (S)-3-Hydroxybutanoyl-CoA <=> Acetoacetyl-CoA. Reaction R01975. No gene is listed for this step.
28. Acetoacetyl-CoA <=> Acetyl-CoA. 2 Acetyl-CoA <=> CoA + Acetoacetyl-CoA (R00238, EC 2.3.1.16, 2.3.1.9). Catalysed by acetyl-CoA C-acetyltransferase: paaJ3, paaJ4, paaJ6; acetyl-CoA acyltransferase: paaJ2, paaJ5.

## Further reactions
- Acetyl-[acyl-carrier protein] + Malonyl-[acyl-carrier protein] => Acetoacetyl-[acp]. Acetyl-[acyl-carrier protein] + Malonyl-[acyl-carrier protein] <=> Acetoacetyl-[acp] + CO2 + Acyl-carrier protein (R04355, EC 2.3.1.179). Catalysed by 3-oxoacyl-[acyl-carrier-protein] synthase II: fabB (LIL_11302).
- Acetoacetyl-[acp] => (3R)-3-Hydroxybutanoyl-[acyl-carrier protein]. (3R)-3-Hydroxybutanoyl-[acyl-carrier protein] + NADP+ <=> Acetoacetyl-[acp] + NADPH + H+ (R04533, EC 1.1.1.100). Catalysed by 3-oxoacyl-[acyl-carrier protein] reductase: LIL_10019, LIL_10712, LIL_11737, LIL_20074, dltE4 (LIL_20108).
- Butyryl-[acp] + Malonyl-[acyl-carrier protein] => 3-Oxohexanoyl-[acp]. Butyryl-[acp] + Malonyl-[acyl-carrier protein] <=> 3-Oxohexanoyl-[acp] + CO2 + Acyl-carrier protein (R04952, EC 2.3.1.179). Catalysed by 3-oxoacyl-[acyl-carrier-protein] synthase II: fabB.
- 3-Oxohexanoyl-[acp] => (3R)-3-Hydroxyhexanoyl-[acyl-carrier protein]. (3R)-3-Hydroxyhexanoyl-[acyl-carrier protein] + NADP+ <=> 3-Oxohexanoyl-[acp] + NADPH + H+ (R04953, EC 1.1.1.100). Catalysed by 3-oxoacyl-[acyl-carrier protein] reductase: LIL_10019, LIL_10712, LIL_11737, LIL_20074, dltE4.
- Hexanoyl-[acp] + Malonyl-[acyl-carrier protein] => 3-Oxooctanoyl-[acp]. Hexanoyl-[acp] + Malonyl-[acyl-carrier protein] <=> 3-Oxooctanoyl-[acp] + CO2 + Acyl-carrier protein (R04957, EC 2.3.1.179). Catalysed by 3-oxoacyl-[acyl-carrier-protein] synthase II: fabB.
- 3-Oxooctanoyl-[acp] => (3R)-3-Hydroxyoctanoyl-[acyl-carrier protein]. (3R)-3-Hydroxyoctanoyl-[acyl-carrier protein] + NADP+ <=> 3-Oxooctanoyl-[acp] + NADPH + H+ (R04536, EC 1.1.1.100). Catalysed by 3-oxoacyl-[acyl-carrier protein] reductase: LIL_10019, LIL_10712, LIL_11737, LIL_20074, dltE4.
- Octanoyl-[acp] + Malonyl-[acyl-carrier protein] => 3-Oxodecanoyl-[acp]. Octanoyl-[acp] + Malonyl-[acyl-carrier protein] <=> 3-Oxodecanoyl-[acp] + CO2 + Acyl-carrier protein (R04960, EC 2.3.1.179). Catalysed by 3-oxoacyl-[acyl-carrier-protein] synthase II: fabB.
- 3-Oxodecanoyl-[acp] => (3R)-3-Hydroxydecanoyl-[acyl-carrier protein]. (3R)-3-Hydroxydecanoyl-[acyl-carrier protein] + NADP+ <=> 3-Oxodecanoyl-[acp] + NADPH (R04534, EC 1.1.1.100). Catalysed by 3-oxoacyl-[acyl-carrier protein] reductase: LIL_10019, LIL_10712, LIL_11737, LIL_20074, dltE4.
- Decanoyl-[acp] + Malonyl-[acyl-carrier protein] => 3-Oxododecanoyl-[acp]. Decanoyl-[acp] + Malonyl-[acyl-carrier protein] <=> 3-Oxododecanoyl-[acp] + CO2 + Acyl-carrier protein (R04963, EC 2.3.1.179). Catalysed by 3-oxoacyl-[acyl-carrier-protein] synthase II: fabB.
- 3-Oxododecanoyl-[acp] => (3R)-3-Hydroxydodecanoyl-[acyl-carrier protein]. (3R)-3-Hydroxydodecanoyl-[acyl-carrier protein] + NADP+ <=> 3-Oxododecanoyl-[acp] + NADPH + H+ (R04964, EC 1.1.1.100). Catalysed by 3-oxoacyl-[acyl-carrier protein] reductase: LIL_10019, LIL_10712, LIL_11737, LIL_20074, dltE4.
- Dodecanoyl-[acyl-carrier protein] + Malonyl-[acyl-carrier protein] => 3-Oxotetradecanoyl-[acp]. Dodecanoyl-[acyl-carrier protein] + Malonyl-[acyl-carrier protein] <=> 3-Oxotetradecanoyl-[acp] + CO2 + Acyl-carrier protein (R04726, EC 2.3.1.179). Catalysed by 3-oxoacyl-[acyl-carrier-protein] synthase II: fabB.
- 3-Oxotetradecanoyl-[acp] => (3R)-3-Hydroxytetradecanoyl-[acyl-carrier protein]. (3R)-3-Hydroxytetradecanoyl-[acyl-carrier protein] + NADP+ <=> 3-Oxotetradecanoyl-[acp] + NADPH + H+ (R04566, EC 1.1.1.100). Catalysed by 3-oxoacyl-[acyl-carrier protein] reductase: LIL_10019, LIL_10712, LIL_11737, LIL_20074, dltE4.
- Tetradecanoyl-[acp] + Malonyl-[acyl-carrier protein] => 3-Oxohexadecanoyl-[acp]. Tetradecanoyl-[acp] + Malonyl-[acyl-carrier protein] <=> 3-Oxohexadecanoyl-[acp] + CO2 + Acyl-carrier protein (R04968, EC 2.3.1.179). Catalysed by 3-oxoacyl-[acyl-carrier-protein] synthase II: fabB.
- 3-Oxohexadecanoyl-[acp] => (3R)-3-Hydroxypalmitoyl-[acyl-carrier protein]. (3R)-3-Hydroxypalmitoyl-[acyl-carrier protein] + NADP+ <=> 3-Oxohexadecanoyl-[acp] + NADPH + H+ (R04543, EC 1.1.1.100). Catalysed by 3-oxoacyl-[acyl-carrier protein] reductase: LIL_10019, LIL_10712, LIL_11737, LIL_20074, dltE4.
- Acetyl-CoA + Malonyl-[acyl-carrier protein] => Acetoacetyl-[acp]. Acetyl-CoA + Malonyl-[acyl-carrier protein] <=> Acetoacetyl-[acp] + CoA + CO2 (R10707, EC 2.3.1.180). Catalysed by 3-oxoacyl-[acyl-carrier-protein] synthase III: fabH (LIL_11296).
- Hexadecanoic acid => Palmitoyl-CoA. ATP + Hexadecanoic acid + CoA <=> AMP + Palmitoyl-CoA + Diphosphate (R01280, EC 6.2.1.3). Catalysed by long-chain-fatty-acid---CoA ligase: faa1 (LIL_10097), faa2 (LIL_11750), faa3 (LIL_11871), fadD (LIL_20085).
- Hexadecanoyl-[acp] => 3-Oxostearoyl-[acp]. Hexadecanoyl-[acp] + Malonyl-[acyl-carrier protein] <=> 3-Oxostearoyl-[acp] + Acyl-carrier protein + CO2 (R07762, EC 2.3.1.179). Catalysed by 3-oxoacyl-[acyl-carrier-protein] synthase II: fabB.
- 3-Oxostearoyl-[acp] => (3R)-3-Hydroxyoctadecanoyl-[acyl-carrier protein]. 3-Oxostearoyl-[acp] + NADPH + H+ <=> (3R)-3-Hydroxyoctadecanoyl-[acyl-carrier protein] + NADP+ (R07763, EC 1.1.1.100). Catalysed by 3-oxoacyl-[acyl-carrier protein] reductase: LIL_10019, LIL_10712, LIL_11737, LIL_20074, dltE4.
- Links Stearoyl-CoA and Oleoyl-CoA. Stearoyl-CoA + 2 Ferrocytochrome b5 + Oxygen + 2 H+ <=> Oleoyl-CoA + 2 Ferricytochrome b5 + 2 H2O (R02222, EC 1.14.19.1). Catalysed by stearoyl-CoA desaturase (Delta-9 desaturase): ole1 (LIL_20060).

## Modules complete in this genome
- beta-Oxidation, acyl-CoA synthesis (M00086)
